Novobiocin biosynthesis in Staphylococcus aureus subsp. aureus 11819-97
Subsystem of Path2Models BMID000000142212, a genome-scale metabolic model of Staphylococcus aureus subsp. aureus 11819-97. It holds 2 reactions and 3 genes.
The model assigns no subsystems; reactions are grouped by the KEGG pathway of their KEGG reaction, so a group may be only a fragment of its pathway. Arrows are two-way because the pipeline did not curate directions.

reaction | equation | compartment | EC | gene rule | PMID
MNXR32524_i: L-tyrosine:2-oxoglutarate aminotransferase | 2-oxoglutarate + L-tyrosine zwitterion <=> 3-(4-hydroxyphenyl)pyruvate + L-glutamate | intracellular | 2.6.1.1, 2.6.1.5, 2.6.1.57, 2.6.1.9 | MS7_0775 or MS7_2682 | -
MNXR4402_i: Prephenate:NAD+ oxidoreductase(decarboxylating) | prephenate + NAD(+) <=> NADH(2-) + CO(2) + 3-(4-hydroxyphenyl)pyruvate | intracellular | 1.3.1.12, 1.3.1.43, 1.3.1.52 | MS7_1322 | -

Genes: MS7_0775, MS7_2682, MS7_1322